The Consensus Genome-Scale Metabolic Model of Yeast (hongzhonglu/digital_cell_course): Purine metabolism
Organism: Saccharomyces cerevisiae S288C
66 reactions and 37 genes.

1. 3',5'-cyclic-nucleotide phosphodiesterase (r_0033), EC 3.1.4.17, 3.1.4.53
   3',5'-cyclic AMP + H2O → AMP + H+  (cytoplasm)
   Genes: PDE1 or PDE2
   KEGG R00191; MetaNetX MNXR95886

2. adenosine monophosphate deaminase (r_0143), EC 3.5.4.6
   AMP + H+ + H2O → ammonium + IMP  (cytoplasm)
   Genes: AMD1
   KEGG R00181; MetaNetX MNXR95824

3. 5'-nucleotidase (IMP) (r_0077), EC 3.1.3.99
   H2O + IMP → inosine + phosphate  (cytoplasm)
   Genes: ISN1
   Evidence: PMID 12735798
   KEGG R01126; MetaNetX MNXR102030

4. inosine phosphorylase (r_0951), EC 2.4.2.1
   inosine + phosphate ⇌ alpha-D-ribose 1-phosphate(2-) + hypoxanthine  (cytoplasm)
   Genes: PNP1
   Evidence: PMID 23670538
   KEGG R01863; MetaNetX MNXR103347

5. guanosine phosphorylase (r_0949), EC 2.4.2.1
   guanosine + phosphate ⇌ alpha-D-ribose 1-phosphate(2-) + guanine  (cytoplasm)
   Genes: PNP1
   Evidence: PMID 23670538
   KEGG R02147; MetaNetX MNXR103345

6. adenosine phosphorylase (r_4749), EC 2.4.2.1
   adenosine + phosphate ⇌ adenine + alpha-D-ribose 1-phosphate(2-)  (cytoplasm)
   Genes: PNP1
   Rhea 27642; KEGG R01561; MetaNetX MNXR133777
   Note: New rxns from databases curation (PR #304)

7. deoxyguanosine phosphorylase (r_4758), EC 2.4.2.1
   2'-deoxyguanosine + phosphate ⇌ guanine + 2-deoxy-D-ribose 1-phosphate  (cytoplasm)
   Genes: PNP1
   Rhea 27738; KEGG R01969; MetaNetX MNXR146176
   Note: New rxns from databases curation (PR #304)

8. insosine kinase (r_1850)
   ATP + inosine → ADP + H+ + IMP  (cytoplasm)
   KEGG R01131; MetaNetX MNXR100845

9. adenylosuccinate synthase (r_0153), EC 6.3.4.4
   GTP + IMP + L-aspartate → adenylo-succinate + GDP + 2 H+ + phosphate  (cytoplasm)
   Genes: ADE12
   KEGG R01135; MetaNetX MNXR95495

10. adenylosuccinate lyase (r_0152), EC 4.3.2.2
   adenylo-succinate ⇌ AMP + fumarate  (cytoplasm)
   Genes: ADE13
   KEGG R01083; MetaNetX MNXR95493

11. IMP dehydrogenase (r_0565), EC 1.1.1.205
   H2O + IMP + NAD → H+ + NADH + xanthosine-5-phosphate  (cytoplasm)
   Genes: IMD2 or IMD3 or IMD4
   Evidence: PMID 11003640
   KEGG R01130; MetaNetX MNXR100830

12. GMP synthase (r_0514), EC 6.3.5.2
   ATP + H2O + L-glutamine + xanthosine-5-phosphate → AMP + diphosphate + GMP + 2 H+ + L-glutamate  (cytoplasm)
   Genes: GUA1
   KEGG R01231; MetaNetX MNXR100384

13. guanylate kinase (r_0528), EC 2.7.4.8
   ATP + GMP → ADP + GDP  (cytoplasm)
   Genes: GUK1
   KEGG R00332; MetaNetX MNXR100144

14. guanylate kinase (GMP:dATP) (r_0529), EC 2.7.4.8
   dATP + GMP ⇌ dADP + GDP  (cytoplasm)
   Genes: GUK1
   MetaNetX MNXR100145

15. nucleoside diphosphate kinase (r_0796), EC 2.7.4.6
   ATP + dADP → ADP + dATP  (cytoplasm)
   Genes: YNK1
   KEGG R01137; MetaNetX MNXR101940

16. dATP deamination (r_1723)
   dATP + H+ + H2O → ammonium + dITP  (cytoplasm)
   MetaNetX MNXR97174

17. nucleoside diphosphate kinase (r_0802), EC 2.7.4.6
   ATP + dIDP ⇌ ADP + dITP  (cytoplasm)
   Genes: YNK1
   KEGG R03530; MetaNetX MNXR101934

18. Endopolyphosphatase (EC 3.6.1.10) (Deoxyadenosine triphosphate phosphohydrolase) (dATP phosphohydrolase) (EC 3.6.1.-) (Exopolyphosphatase) (EC 3.6.1.11) (Phosphate metabolism protein 5) (r_4335)
   dATP + H2O → dADP + H+ + phosphate  (cytoplasm)
   Genes: PPN1
   Note: added after new annotation (PR #142)

19. dADP deamination (r_1725)
   dADP + H+ + H2O → ammonium + dIDP  (cytoplasm)

20. deoxyadenylate kinase (r_1729)
   ATP + dAMP ⇌ ADP + dADP  (cytoplasm)
   Genes: FAP7
   KEGG R01547; MetaNetX MNXR96117

21. 5'-nucleotidase (XMP) (r_1620)
   H2O + xanthosine-5-phosphate → phosphate + xanthosine  (cytoplasm)
   KEGG R02719; MetaNetX MNXR102029

22. inosine monophosphate cyclohydrolase (r_0570), EC 2.1.2.3, 3.5.4.10
   phosphoribosyl-formamido-carboxamide ⇌ H2O + IMP  (cytoplasm)
   Genes: ADE16 or ADE17
   KEGG R01127; MetaNetX MNXR100783

23. adenylate kinase (r_0148), EC 2.7.4.3
   AMP + ATP → 2 ADP  (cytoplasm)
   Genes: FAP7 or ADK1
   KEGG R00127; MetaNetX MNXR95450

24. ATP adenylyltransferase (r_0223), EC 2.7.7.5, 2.7.7.53
   ADP + GTP + H+ → P1-(5'-adenosyl),P4-(5'-guanosyl) tetraphosphate + phosphate  (cytoplasm)
   Genes: APA1
   MetaNetX MNXR136085

25. ATP adenylyltransferase (r_0224), EC 2.7.7.5, 2.7.7.53
   GDP + GTP + H+ → P(1),P(4)-bis(5'-guanosyl) tetraphosphate + phosphate  (cytoplasm)
   Genes: APA1
   MetaNetX MNXR96127

26. nucleoside diphosphatase (r_0788), EC 3.6.1.5
   ADP + H2O → AMP + H+ + phosphate  (cytoplasm)
   Genes: YND1
   Evidence: PMID 10409709
   KEGG R00122; MetaNetX MNXR96129

27. nucleoside diphosphatase (r_0789), EC 3.6.1.5
   GDP + H2O → GMP + H+ + phosphate  (cytoplasm)
   Genes: YND1
   Evidence: PMID 10409709
   KEGG R00328; MetaNetX MNXR101928

28. nucleoside diphosphate kinase (r_0800), EC 2.7.4.6
   ATP + GDP → ADP + GTP  (cytoplasm)
   Genes: YNK1
   KEGG R00330; MetaNetX MNXR96119

29. nucleoside triphosphatase (r_0804), EC 3.6.1.5
   GTP + H2O → GDP + H+ + phosphate  (cytoplasm)
   Genes: FUN12 or DNM1 or YND1
   Evidence: PMID 10409709
   KEGG R00335; MetaNetX MNXR102043

30. phosphoribosylpyrophosphate amidotransferase (r_0915), EC 2.4.2.14
   H2O + L-glutamine + PRPP → 5-phosphoribosylamine + diphosphate + L-glutamate  (cytoplasm)
   Genes: ADE4
   KEGG R01072; MetaNetX MNXR100287

31. phosphoribosylglycinamidine synthetase (r_0914), EC 6.3.3.1, 6.3.4.13
   5-phosphoribosylamine + ATP + L-glycine → 5-phospho-ribosyl-glycineamide + ADP + H+ + phosphate  (cytoplasm)
   Genes: ADE57
   KEGG R04144; MetaNetX MNXR103139

32. glycinamide ribotide transformylase (r_0499), EC 2.1.2.2
   10-formyl-THF + 5-phospho-ribosyl-glycineamide → 5'-phosphoribosyl-N-formylglycineamide + H+ + THF  (cytoplasm)
   Genes: ADE8
   KEGG R04325; MetaNetX MNXR99623

33. 5'-phosphoribosylformyl glycinamidine synthetase (r_0079), EC 6.3.5.3
   5'-phosphoribosyl-N-formylglycineamide + ATP + H2O + L-glutamine → 5'-phosphoribosyl-N-formylglycineamidine + ADP + H+ + L-glutamate + phosphate  (cytoplasm)
   Genes: ADE6
   KEGG R04463; MetaNetX MNXR108904

34. phopshoribosylaminoimidazole synthetase (r_0855), EC 6.3.3.1, 6.3.4.13
   5'-phosphoribosyl-N-formylglycineamidine + ATP → 5'-phosphoribosyl-5-aminoimidazole + ADP + H+ + phosphate  (cytoplasm)
   Genes: ADE57
   KEGG R04208; MetaNetX MNXR139261
   Note: MetaNetX ID curated (PR #220) | alternative MetaNetX ID MNXR108734 (PR #220) | model.S(601,678) curated (PR #222)

35. phosphoribosylaminoimidazole-carboxylase (r_0911), EC 4.1.1.21
   5'-phosphoribosyl-5-aminoimidazole + CO2 → H+ + phosphoribosyl-carboxy-aminoimidazole  (cytoplasm)
   Genes: ADE2
   KEGG R04209; MetaNetX MNXR108735
   Note: alternative MetaNetX ID MNXR136160 (PR #220) | KEGG ID curated (PR #220) | alternative KEGG ID "R07404, R7405" (PR #220) | model.S(288,700) curated (PR #222) | model.S(324,700) curated (PR #222) | model.S(610,700) curated (PR #222) | model.S(1035,700) curated (PR #222)

36. phosphoribosyl amino imidazolesuccinocarbozamide synthetase (r_0908), EC 6.3.2.6
   ATP + L-aspartate + phosphoribosyl-carboxy-aminoimidazole → 5'-phosphoribosyl-4-(N-succinocarboxamide)-5-aminoimidazole + ADP + 2 H+ + phosphate  (cytoplasm)
   Genes: ADE1
   KEGG R04591; MetaNetX MNXR108987
   Note: model.S(601,697) curated (PR #222)

37. adenylosuccinate lyase (AICAR) (r_0151), EC 4.3.2.2
   5'-phosphoribosyl-4-(N-succinocarboxamide)-5-aminoimidazole → AICAR + fumarate  (cytoplasm)
   Genes: ADE13
   KEGG R04559; MetaNetX MNXR108966

38. phosphoribosylaminoimidazolecarboxamide formyltransferase (r_0912), EC 2.1.2.3, 3.5.4.10
   10-formyl-THF + AICAR ⇌ phosphoribosyl-formamido-carboxamide + THF  (cytoplasm)
   Genes: ADE16 or ADE17
   KEGG R04560; MetaNetX MNXR95639

39. guanosine phosphorylase (r_0950), EC 2.4.2.1
   guanosine + phosphate ⇌ alpha-D-ribose 1-phosphate(2-) + guanine  (mitochondrion)
   Genes: PNP1
   Evidence: PMID 23670538
   KEGG R02147; MetaNetX MNXR103345

40. ribonucleoside-triphosphate reductase (ATP) (r_0970)
   ATP + H+ + TRX1 → dATP + H2O + TRX1 disulphide  (cytoplasm)
   Genes: TRX2
   KEGG R02014; MetaNetX MNXR104070
   Note: alternative MetaNetX ID MNXR137376 (PR #220) | model.S(601,741) curated (PR #222)

41. ribonucleoside-triphosphate reductase (GTP) (r_0972)
   GTP + H+ + TRX1 → dGTP + H2O + TRX1 disulphide  (cytoplasm)
   Genes: TRX2
   KEGG R02020; MetaNetX MNXR104073
   Note: alternative MetaNetX ID MNXR137377 (PR #220) | model.S(601,743) curated (PR #222)

42. nucleoside-triphosphatase (dGTP) (r_1975)
   dGTP + H2O → dGDP + H+ + phosphate  (cytoplasm)
   MetaNetX MNXR102044

43. deoxyguanylate kinase (dGMP:ATP) (r_0330), EC 2.7.4.8
   ATP + dGMP ⇌ ADP + dGDP  (cytoplasm)
   Genes: GUK1
   KEGG R02090; MetaNetX MNXR97320

44. nucleoside diphosphate kinase (r_0798), EC 2.7.4.6
   ATP + dGDP → ADP + dGTP  (cytoplasm)
   Genes: YNK1
   KEGG R01857; MetaNetX MNXR96118

45. nucleoside-diphosphatase (dGDP) (r_1974)
   dGDP + H2O → dGMP + H+ + phosphate  (cytoplasm)
   MetaNetX MNXR101929

46. ribonucleotide reductase (r_0974), EC 1.17.4.1
   ADP + H+ + TRX1 → dADP + H2O + TRX1 disulphide  (cytoplasm)
   Genes: RNR1 or RNR4 or RNR3 or RNR2
   KEGG R02017; MetaNetX MNXR104060
   Note: alternative MetaNetX ID MNXR137337 (PR #220) | model.S(601,745) curated (PR #222)

47. ribonucleotide reductase (r_0975), EC 1.17.4.1
   ADP + H+ + TRX1 → dADP + H2O + TRX1 disulphide  (nucleus)
   Genes: RNR1 or RNR4 or RNR3 or RNR2
   KEGG R02017; MetaNetX MNXR104060
   Note: alternative MetaNetX ID MNXR137337 (PR #220) | model.S(607,746) curated (PR #222)

48. ribonucleotide reductase (r_0978), EC 1.17.4.1
   GDP + H+ + TRX1 → dGDP + H2O + TRX1 disulphide  (cytoplasm)
   Genes: RNR1 or RNR4 or RNR3 or RNR2
   KEGG R02019; MetaNetX MNXR104062
   Note: alternative MetaNetX ID MNXR137338 (PR #220) | model.S(601,749) curated (PR #222)

49. ribonucleotide reductase (r_0979), EC 1.17.4.1
   GDP + H+ + TRX1 → dGDP + H2O + TRX1 disulphide  (nucleus)
   Genes: RNR1 or RNR4 or RNR3 or RNR2
   KEGG R02019; MetaNetX MNXR104062
   Note: alternative MetaNetX ID MNXR137338 (PR #220) | model.S(607,750) curated (PR #222)

50. ureidoglycolate hydrolase (r_1076), EC 4.3.2.3
   2 H+ + H2O + ureidoglycolic acid → 2 ammonium + CO2 + glyoxylate  (cytoplasm)
   Genes: DAL3
   Evidence: PMID 1776360
   KEGG R00469; MetaNetX MNXR105091

51. 5'-nucleotidase (AMP) (r_1613)
   AMP + H2O → adenosine + phosphate  (cytoplasm)
   KEGG R00183; MetaNetX MNXR102037

52. adenosine kinase (r_0142), EC 2.7.1.20
   adenosine + ATP → ADP + AMP + H+  (cytoplasm)
   Genes: ADO1
   KEGG R00185; MetaNetX MNXR95456

53. ATP deamination (r_1722)
   ATP + H+ + H2O → ammonium + ITP  (cytoplasm)
   KEGG R00088; MetaNetX MNXR96130

54. nucleoside triphosphatase (r_0807), EC 3.6.1.5
   H2O + ITP → H+ + IDP + phosphate  (cytoplasm)
   Genes: YND1
   KEGG R00719; MetaNetX MNXR100892

55. nucleoside diphosphatase (r_0793), EC 3.6.1.5
   H2O + IDP → H+ + IMP + phosphate  (cytoplasm)
   Genes: YND1
   KEGG R00961; MetaNetX MNXR100807

56. nucleoside diphosphate kinase (r_0801), EC 2.7.4.6
   ATP + IDP → ADP + ITP  (cytoplasm)
   Genes: YNK1
   KEGG R00722; MetaNetX MNXR101941

57. ADP deamination (r_1724)
   ADP + H+ + H2O → ammonium + IDP  (cytoplasm)
   KEGG R00123; MetaNetX MNXR106399

58. ADP-ribose pyrophosphatase (EC 3.6.1.13) (ADP-ribose diphosphatase) (ADP-ribose phosphohydrolase) (Adenosine diphosphoribose pyrophosphatase) (ADPR-PPase) (r_4160)
   H2O + ADP-ribose ⇌ AMP + 2 H+ + D-ribofuranose 5-phosphate  (cytoplasm)
   Genes: YSA1
   Note: added after new annotation (PR #142)

59. Polyphosphate phosphohydrolase (r_4333), EC 3.6.1.10, 3.6.1.-, 3.6.1.11
   H2O + polyphosphate ⇌ H+ + 2 phosphate  (cytoplasm)
   Genes: PPX1 or PPN1
   KEGG R03042; MetaNetX MNXR107906
   Note: added after new annotation (PR #142)

60. alkaline phosphatase (r_4345), EC 3.1.3.-
   H2O + guanosine 2'-monophosphate → guanosine + phosphate  (cytoplasm)
   MetaNetX MNXR118732
   Note: added after the Biolog update (PR #149); metacyc:RXN-14512;guanosine 2'-monophosphate_P Source

61. guanosine kinase (r_1821)
   ATP + guanosine → ADP + GMP + H+  (cytoplasm)
   KEGG R01228; MetaNetX MNXR100432

62. Guanosine 3'-phosphate phosphohydrolase (r_4347), EC 3.1.3.6
   H2O + 3'-GMP → guanosine + phosphate  (cytoplasm)
   KEGG R02148; MetaNetX MNXR94936
   Note: added after the Biolog update (PR #149); rhea:27862;3'-GMP_P Source

63. adenosine 3'-phosphate phosphohydrolase (r_4376), EC 3.1.3.6
   H2O + 3'-AMP → adenosine + phosphate  (cytoplasm)
   KEGG R01562; MetaNetX MNXR94935
   Note: added after the Biolog update (PR #149); rhea:27898;3'-AMP_P Source

64. Triphosphate phosphohydrolase (r_4403), EC 3.6.1.25
   H2O + triphosphate → diphosphate + phosphate  (cytoplasm)
   Genes: PPX1 or PPN1
   KEGG R00138; MetaNetX MNXR103069
   Note: added after the Biolog update (PR #149); rhea:14157;triphosphate_P Source

65. alkaline phosphatase (r_4495), EC 3.1.3.-
   adenosine 2'-phosphate + H2O → adenosine + phosphate  (cytoplasm)
   MetaNetX MNXR118733
   Note: added after the Biolog update (PR #149); rhea:37343;adenosine 2'-phosphate_P Source

66. ureidoglycolate hydrolase (r_4765), EC 4.3.2.3
   ureidoglycolic acid → glyoxylate + urea  (cytoplasm)
   Genes: DAL3
   Note: New rxns from databases curation (PR #304)

Genes: PDE1, PDE2, ISN1, ADE6, ADO1, AMD1, FAP7, ADK1, ADE13, ADE12, APA1, GUK1, ADE8, GUA1, IMD2, IMD3, IMD4, ADE16, ADE17, YND1, YNK1, FUN12, DNM1, ADE57, ADE1, ADE2, ADE4, PNP1, TRX2, RNR1, RNR4, RNR3, RNR2, DAL3, YSA1, PPX1, PPN1